Path2Models BMID000000140365: alpha-Linolenic acid metabolism
Organism: Bacillus halodurans (strain ATCC BAA-125 / DSM 18197 / FERM 7344 / JCM 9153 / C-125)
10 reactions and 11 genes.
The model assigns no subsystems; reactions are grouped by the KEGG pathway of their KEGG reaction, so a group may be only a fragment of its pathway. Arrows are two-way because the pipeline did not curate directions.

1. R07899 (MNXR17658_i), EC 2.3.1.16
   CoA + OPC4-3-ketoacyl-CoA ⇌ acetyl-CoA(4-) + jasmonoyl-CoA  (intracellular)
   Genes: BH3487

2. R07902 (MNXR60559_i), EC 3.1.2.20, 3.2.1.-
   H2O + jasmonoyl-CoA ⇌ H(+) + CoA + (+)-7-iso-jasmonate  (intracellular)
   Genes: MetaCyc_GJC5_856_MONOMER

3. R07895 (MNXR17654_i), EC 2.3.1.16
   CoA + OPC6-3-ketoacyl-CoA ⇌ acetyl-CoA(4-) + OPC4-CoA  (intracellular)
   Genes: BH3487

4. R07891 (MNXR17650_i), EC 2.3.1.16
   CoA + OPC8-3-ketoacyl-CoA ⇌ acetyl-CoA(4-) + OPC6-CoA  (intracellular)
   Genes: BH3487

5. R07897 (MNXR17656_i), EC 4.2.1.17, 4.2.1.74
   H2O + OPC4-trans-2-enoyl-CoA ⇌ OPC4-3-hydroxyacyl-CoA  (intracellular)
   Genes: MetaCyc_GJC5_226_MONOMER or MetaCyc_GJC5_227_MONOMER or MetaCyc_GJC5_232_MONOMER or MetaCyc_GJC5_1933_MONOMER or MetaCyc_GJC5_2666_MONOMER or MetaCyc_GJC5_3927_MONOMER or MetaCyc_GJC5_1213_MONOMER or MetaCyc_GJC5_3200_MONOMER

6. R07898 (MNXR17657_i), EC 1.1.1.211, 1.1.1.35
   H(+) + NADH(2-) + OPC4-3-ketoacyl-CoA ⇌ OPC4-3-hydroxyacyl-CoA + NAD(+)  (intracellular)
   Genes: MetaCyc_GJC5_3589_MONOMER

7. R07890 (MNXR17649_i), EC 1.1.1.211, 1.1.1.35
   H(+) + NADH(2-) + OPC8-3-ketoacyl-CoA ⇌ OPC8-3-hydroxyacyl-CoA + NAD(+)  (intracellular)
   Genes: MetaCyc_GJC5_3589_MONOMER

8. R07889 (MNXR17648_i), EC 4.2.1.17, 4.2.1.74
   H2O + OPC8-trans-2-enoyl-CoA ⇌ OPC8-3-hydroxyacyl-CoA  (intracellular)
   Genes: MetaCyc_GJC5_226_MONOMER or MetaCyc_GJC5_227_MONOMER or MetaCyc_GJC5_232_MONOMER or MetaCyc_GJC5_1933_MONOMER or MetaCyc_GJC5_2666_MONOMER or MetaCyc_GJC5_3927_MONOMER or MetaCyc_GJC5_1213_MONOMER or MetaCyc_GJC5_3200_MONOMER

9. R07894 (MNXR17653_i), EC 1.1.1.211, 1.1.1.35
   H(+) + NADH(2-) + OPC6-3-ketoacyl-CoA ⇌ OPC6-3-hydroxyacyl-CoA + NAD(+)  (intracellular)
   Genes: MetaCyc_GJC5_3589_MONOMER

10. R07893 (MNXR17652_i), EC 4.2.1.17, 4.2.1.74
   H2O + OPC6-trans-2-enoyl-CoA ⇌ OPC6-3-hydroxyacyl-CoA  (intracellular)
   Genes: MetaCyc_GJC5_226_MONOMER or MetaCyc_GJC5_227_MONOMER or MetaCyc_GJC5_232_MONOMER or MetaCyc_GJC5_1933_MONOMER or MetaCyc_GJC5_2666_MONOMER or MetaCyc_GJC5_3927_MONOMER or MetaCyc_GJC5_1213_MONOMER or MetaCyc_GJC5_3200_MONOMER